One subsystem of Streptococcus gordonii str. Challis substr. CH1 (cgj-tang/MAMBO_MCMC_run), a genome-scale metabolic model of Streptococcus gordonii str. Challis substr. CH1: 4 reactions and 5 genes.
The model file names no subsystems; reactions are grouped by the subsystem or pathway that their identifiers have in BiGG, VMH, KEGG or MetaCyc, so a group may be only a fragment of its pathway.

1. CDPglucose 4,6-hydro-lyase, EC 4.2.1.45
   CDPglucose -> CDP-4-dehydro-6-deoxy-D-glucose + H2O  (cytosol)
   Genes: g.1638.peg.582

2. CMP sialic acid synthase, EC 2.7.7.43
   N-acetylneuraminate + CTP -> CMP-N-acetyl-beta-neuraminate(2-) + Diphosphate  (cytosol)
   Genes: g.1638.peg.1696

3. beta-1,4-N-acetylmannosaminyltransferase, EC 2.4.1.187
   UDP-N-acetyl-D-mannosamine + Undecaprenyl diphospho N-acetyl-glucosamine <-> N-Acetyl-beta-D-mannosaminyl-1,4-N-acetyl-D- glucosaminyldiphosphoundecaprenol + H+ + UDP  (cytosol)
   Genes: Unknown

4. UDP-N-acetylglucosamine 1-carboxyvinyltransferase (EC 2.5.1.7)
   Phosphoenolpyruvate + UDP-N-acetyl-alpha-D-glucosamine(2-) <-> phosphate + UDP-N-acetyl-3-O-(1-carboxyvinyl)-D-glucosamine  (cytosol)
   Genes: g.1638.peg.1806 or g.1638.peg.97

Genes: g.1638.peg.582, g.1638.peg.1696, Unknown, g.1638.peg.1806, g.1638.peg.97

Subsystem: Aminosugar metabolism